A KEGG organism pathway
Organism: Brevundimonas naejangsanensis (Prokaryotes > Bacteria > Alphaproteobacteria > Brevundimonas)
The steps and any description are KEGG's general ones. This genome's genes are matched to them by orthology.

## Reactions
Sulfate => Adenylyl sulfate. ATP + Sulfate <=> Diphosphate + Adenylyl sulfate (R00529, EC 2.7.7.4). Catalysed by bifunctional enzyme CysN/CysC: DA69_00135; sulfate adenylyltransferase subunit 2: DA69_00140.
Adenylyl sulfate => 3'-Phosphoadenylyl sulfate. ATP + Adenylyl sulfate <=> ADP + 3'-Phosphoadenylyl sulfate (R00509, EC 2.7.1.25). Catalysed by bifunctional enzyme CysN/CysC: DA69_00135.
Hydrogen sulfide => L-Cysteine. O-Acetyl-L-serine + Hydrogen sulfide <=> L-Cysteine + Acetate (R00897, EC 2.5.1.47). Catalysed by cysteine synthase: DA69_00920, DA69_05770.

This pathway is Sulfur cycle - Brevundimonas naejangsanensis.
KEGG pathway bne01320
Class: Pathway map

Sulfur is one of the six most common chemical elements CHNOPS that constitute living organisms. This map shows a biogeochemical cycle of sulfur compounds and how different microorganisms are responsible for chemical transformations under different environments including atmospheric, hydrospheric and lithospheric environments. Details of chemical reactions and responsible enzymes are shown in map00920 for Sulfur metabolism. Here chemical transformations are represented by KEGG modules, including sulfur reduction from elemental sulfur to hydrogen sulfide by sulfur-reducing bacteria and archaea, sulfide oxidation from hydrogen sulfide to elemental sulfur by sulfur-oxidizing phototrophs, sulfur oxidataion from thiosulfate to sulfate by sulfur-oxidizing chemotrophs, dissimilatory sulfate reduction by sulfate-reducing bacteria and archaea, and assimilatory sulfate reduction by both prokaryotes and eukaryotes excluding animals.

## Modules complete in this genome
Cysteine biosynthesis, serine => cysteine (M00021)
